Path2Models BMID000000141004: Arginine and proline metabolism
Organism: Corynebacterium pseudotuberculosis P54B96
24 reactions and 19 genes.
The model assigns no subsystems; reactions are grouped by the KEGG pathway of their KEGG reaction, so a group may be only a fragment of its pathway. Arrows are two-way because the pipeline did not curate directions.

1. Urea amidohydrolase (MNXR5297_i), EC 3.5.1.5
   2 H(+) + urea + H2O ⇌ CO(2) + 2 NH4(+)  (intracellular)
   Genes: CpP54B96_1952 or CpP54B96_1953 or CpP54B96_1954

2. L-Glutamate:NADP+ oxidoreductase (deaminating) (MNXR33333_i), EC 1.4.1.13, 1.4.1.2, 1.4.1.3, 1.4.1.4
   H2O + NADP(+) + L-glutamate ⇌ H(+) + NH4(+) + 2-oxoglutarate + NADPH  (intracellular)
   Genes: CpP54B96_1362

3. L-glutamate:NAD+ oxidoreductase (deaminating) (MNXR32818_i), EC 1.4.1.2, 1.4.1.3, 1.4.1.4
   H2O + NAD(+) + L-glutamate ⇌ H(+) + NADH(2-) + NH4(+) + 2-oxoglutarate  (intracellular)
   Genes: CpP54B96_1362

4. L-Proline:NAD+ 5-oxidoreductase (MNXR4062_i), EC 1.5.1.2, 1.5.99.8
   H(+) + H(+) + NADH(2-) + (S)-1-pyrroline-5-carboxylate ⇌ L-proline + NAD(+)  (intracellular)
   Genes: CpP54B96_0268

5. trans-4-Hydroxy-L-proline:NAD+ 5-oxidoreductase (MNXR3011_i), EC 1.5.1.12, 1.5.1.2
   H(+) + H(+) + NADH(2-) + 1-pyrroline-3-hydroxy-5-carboxylate ⇌ NAD(+) + trans-4-hydroxy-L-proline zwitterion  (intracellular)
   Genes: CpP54B96_0268

6. trans-4-Hydroxy-L-proline:NADP+ 5-oxidoreductase (MNXR3012_i), EC 1.5.1.12, 1.5.1.2
   H(+) + H(+) + NADPH + 1-pyrroline-3-hydroxy-5-carboxylate ⇌ NADP(+) + trans-4-hydroxy-L-proline zwitterion  (intracellular)
   Genes: CpP54B96_0268

7. trans-4-Hydroxy-L-proline:(acceptor) oxidoreductase (MNXR59472_i), EC 1.5.-.-, 1.5.1.12, 1.5.99.8
   H(+) + FADH2 + 1-pyrroline-3-hydroxy-5-carboxylate ⇌ trans-4-hydroxy-L-proline zwitterion + FAD  (intracellular)
   Genes: CpP54B96_0268

8. N-acetyl-L-glutamate-5-semialdehyde:NADP+ 5-oxidoreductase (phosphrylating) (MNXR571_i), EC 1.2.1.38
   H(+) + N-acetyl-L-gamma-glutamyl phosphate(3-) + NADPH ⇌ 2-acetamido-5-oxopentanoate + NADP(+) + phosphate  (intracellular)
   Genes: CpP54B96_0963

9. L-Proline:NADP+ 5-oxidoreductase (MNXR55820_i), EC 1.5.1.2
   2 H(+) + (S)-1-pyrroline-5-carboxylate + NADPH ⇌ L-proline + NADP(+)  (intracellular)
   Genes: CpP54B96_0268

10. L-glutamate-5-semialdehyde:NADP+ 5-oxidoreductase (phosphorylating) (MNXR2454_i), EC 1.2.1.41
   H(+) + L-gamma-glutamyl phosphate(2-) + NADPH ⇌ L-glutamic 5-semialdehyde zwitterion + NADP(+) + phosphate  (intracellular)
   Genes: CpP54B96_1606

11. R00135 (MNXR59113_i), EC 3.4.11.5
   H2O + a peptide ⇌ L-proline + a peptide  (intracellular)
   Genes: CpP54B96_0707

12. L-ornithine ammonia-lyase (cyclizing; L-proline-forming) (MNXR3985_i), EC 4.3.1.12
   L-ornithinium(1+) ⇌ L-proline + NH4(+)  (intracellular)
   Genes: CpP54B96_0632 or CpP54B96_1618

13. L-Glutamate:ammonia ligase (ADP-forming) (MNXR32767_i), EC 6.3.1.2
   H(+) + L-glutamine zwitterion + ADP + phosphate ⇌ NH4(+) + ATP + L-glutamate  (intracellular)
   Genes: CpP54B96_1468 or CpP54B96_1509

14. acetyl-CoA:L-glutamate N-acetyltransferase (MNXR30582_i), EC 2.1.4.1, 2.3.1.1
   H(+) + CoA + N-acetyl-L-glutamate(2-) ⇌ acetyl-CoA(4-) + L-glutamate  (intracellular)
   Genes: CpP54B96_0964

15. N2-Acetyl-L-ornithine:L-glutamate N-acetyltransferase (MNXR33559_i), EC 2.3.1.35
   L-ornithinium(1+) + N-acetyl-L-glutamate(2-) ⇌ N(2)-acetyl-L-ornithine zwitterion + L-glutamate  (intracellular)
   Genes: CpP54B96_0964

16. N2-Acetyl-L-ornithine amidohydrolase (MNXR437_i), EC 3.5.1.14, 3.5.1.16
   H2O + N(2)-acetyl-L-ornithine zwitterion ⇌ L-ornithinium(1+) + acetate  (intracellular)
   Genes: CpP54B96_0964

17. Carbamoyl-phosphate:L-ornithine carbamoyltransferase (MNXR3940_i), EC 2.1.3.3
   H(+) + L-citrulline zwitterion + phosphate ⇌ L-ornithinium(1+) + carbamoyl phosphate(2-)  (intracellular)
   Genes: CpP54B96_0967

18. ATP:L-glutamate 5-phosphotransferase (MNXR32778_i), EC 2.7.2.11
   ATP + L-glutamate ⇌ L-gamma-glutamyl phosphate(2-) + ADP  (intracellular)
   Genes: CpP54B96_1610

19. L-Glutamine amidohydrolase (MNXR32746_i), EC 1.4.1.13, 1.4.7.1, 3.5.1.2, 3.5.1.38, 4.3.3.6, 6.3.5.4, 6.3.5.5
   H2O + L-glutamine zwitterion ⇌ NH4(+) + L-glutamate  (intracellular)
   Genes: CpP54B96_1468 or CpP54B96_1509

20. L-proline:(acceptor) oxidoreductase (MNXR56693_i), EC 1.5.99.8
   H(+) + AH2 + (S)-1-pyrroline-5-carboxylate ⇌ L-proline + an oxidized electron acceptor  (intracellular)
   Genes: CpP54B96_0268

21. 2-(Nomega-L-arginino)succinate arginine-lyase (fumarate-forming) (MNXR782_i), EC 4.3.2.1
   L-argininium(1+) + fumarate(2-) ⇌ (N(omega)-L-arginino)succinate(1-)  (intracellular)
   Genes: CpP54B96_0970

22. L-Citrulline:L-aspartate ligase (AMP-forming) (MNXR783_i), EC 6.3.4.5
   H(+) + diphosphate(3-) + AMP + (N(omega)-L-arginino)succinate(1-) ⇌ L-citrulline zwitterion + ATP + L-aspartate(1-)  (intracellular)
   Genes: CpP54B96_0969

23. ATP:N-acetyl-L-glutamate 5-phosphotransferase (MNXR382_i), EC 2.7.2.8
   ATP + N-acetyl-L-glutamate(2-) ⇌ N-acetyl-L-gamma-glutamyl phosphate(3-) + ADP  (intracellular)
   Genes: CpP54B96_0965

24. D-4-Hydroxy-2-oxoglutarate glyoxylate-lyase (MNXR56317_i), EC 4.1.1.3, 4.1.2.14, 4.1.3.16
   pyruvate + glyoxylate ⇌ D-4-hydroxy-2-oxoglutarate  (intracellular)
   Genes: CpP54B96_0578